A KEGG organism pathway
Organism: Methylomonas sp. UP202 (Prokaryotes > Bacteria > other Gammaproteobacteria > Methylomonas)
Projected from a reference pathway through KEGG orthologs, so not all of it need apply to this organism.
Only part of this genome's gene assignments is listed here.

Reaction sequence 1 (genes listed for only part of it)
Step 1: D-Glyceraldehyde 3-phosphate + Pyruvate <=> 1-Deoxy-D-xylulose 5-phosphate. Pyruvate + D-Glyceraldehyde 3-phosphate <=> 1-Deoxy-D-xylulose 5-phosphate + CO2 (R05636, EC 2.2.1.7). Catalysed by 1-deoxy-D-xylulose-5-phosphate synthase: dxs (QC632_07145), dxs (QC632_07200).
Step 2: 1-Deoxy-D-xylulose 5-phosphate => 2-C-Methyl-D-erythritol 4-phosphate. 2-C-Methyl-D-erythritol 4-phosphate + NADP+ <=> 1-Deoxy-D-xylulose 5-phosphate + NADPH + H+ (R05688, EC 1.1.1.267). Catalysed by 1-deoxy-D-xylulose-5-phosphate reductoisomerase: ispC (QC632_13810).
Step 3: 2-C-Methyl-D-erythritol 4-phosphate => 4-(Cytidine 5'-diphospho)-2-C-methyl-D-erythritol. 2-C-Methyl-D-erythritol 4-phosphate + CTP <=> 4-(Cytidine 5'-diphospho)-2-C-methyl-D-erythritol + Diphosphate (R05633, EC 2.7.7.60). Catalysed by 2-C-methyl-D-erythritol 4-phosphate cytidylyltransferase: ispD (QC632_04990).
Step 4: 4-(Cytidine 5'-diphospho)-2-C-methyl-D-erythritol => 2-Phospho-4-(cytidine 5'-diphospho)-2-C-methyl-D-erythritol. 4-(Cytidine 5'-diphospho)-2-C-methyl-D-erythritol + ATP <=> 2-Phospho-4-(cytidine 5'-diphospho)-2-C-methyl-D-erythritol + ADP (R05634, EC 2.7.1.148). Catalysed by 4-diphosphocytidyl-2-C-methyl-D-erythritol kinase: ispE (QC632_03490).
Step 5: 2-Phospho-4-(cytidine 5'-diphospho)-2-C-methyl-D-erythritol => 2-C-Methyl-D-erythritol 2,4-cyclodiphosphate. 2-Phospho-4-(cytidine 5'-diphospho)-2-C-methyl-D-erythritol <=> 2-C-Methyl-D-erythritol 2,4-cyclodiphosphate + CMP (R05637, EC 4.6.1.12). Catalysed by 2-C-methyl-D-erythritol 2,4-cyclodiphosphate synthase: ispF (QC632_04995).
Step 6: 2-C-Methyl-D-erythritol 2,4-cyclodiphosphate => 1-Hydroxy-2-methyl-2-butenyl 4-diphosphate. 2-C-Methyl-D-erythritol 2,4-cyclodiphosphate + 2 Reduced ferredoxin <=> 1-Hydroxy-2-methyl-2-butenyl 4-diphosphate + H2O + 2 Oxidized ferredoxin (R08689, EC 1.17.7.1). Catalysed by (E)-4-hydroxy-3-methylbut-2-enyl-diphosphate synthase: ispG (QC632_16440). Alternatively: 1-Hydroxy-2-methyl-2-butenyl 4-diphosphate + H2O + Oxidized flavodoxin <=> 2-C-Methyl-D-erythritol 2,4-cyclodiphosphate + Reduced flavodoxin (R10859, EC 1.17.7.3). Catalysed by (E)-4-hydroxy-3-methylbut-2-enyl-diphosphate synthase: ispG.
Step 7: 1-Hydroxy-2-methyl-2-butenyl 4-diphosphate => Isopentenyl diphosphate. 1-Hydroxy-2-methyl-2-butenyl 4-diphosphate + 2 Reduced ferredoxin + 2 H+ <=> Isopentenyl diphosphate + 2 Oxidized ferredoxin + H2O (R05884, EC 1.17.7.4). Catalysed by 4-hydroxy-3-methylbut-2-en-1-yl diphosphate reductase: ispH (QC632_08630).
Step 8: Isopentenyl diphosphate <=> Dimethylallyl diphosphate. Reaction R01123.

Reaction sequence 2
Step 1: Dimethylallyl diphosphate + Isopentenyl diphosphate => Geranyl diphosphate. Dimethylallyl diphosphate + Isopentenyl diphosphate <=> Diphosphate + Geranyl diphosphate (R01658, EC 2.5.1.1). Catalysed by geranylgeranyl diphosphate synthase, type II: ispA (QC632_07205).
Step 2: Geranyl diphosphate + Isopentenyl diphosphate => trans,trans-Farnesyl diphosphate. Geranyl diphosphate + Isopentenyl diphosphate <=> Diphosphate + trans,trans-Farnesyl diphosphate (R02003, EC 2.5.1.10). Catalysed by geranylgeranyl diphosphate synthase, type II: ispA.
Step 3: trans,trans-Farnesyl diphosphate + Isopentenyl diphosphate => Geranylgeranyl diphosphate. trans,trans-Farnesyl diphosphate + Isopentenyl diphosphate <=> Diphosphate + Geranylgeranyl diphosphate (R02061, EC 2.5.1.29). Catalysed by geranylgeranyl diphosphate synthase, type II: ispA.

Further reactions
- trans-Anhydromevalonate 5-phosphate => Isopentenyl phosphate. trans-Anhydromevalonate 5-phosphate <=> Isopentenyl phosphate + CO2 (R12895, EC 4.1.1.126). Catalysed by flavin prenyltransferase: QC632_21635.
- 1-Hydroxy-2-methyl-2-butenyl 4-diphosphate => Dimethylallyl diphosphate. Dimethylallyl diphosphate + 2 Oxidized ferredoxin + H2O <=> 1-Hydroxy-2-methyl-2-butenyl 4-diphosphate + 2 Reduced ferredoxin + 2 H+ (R08210, EC 1.17.7.4). Catalysed by 4-hydroxy-3-methylbut-2-en-1-yl diphosphate reductase: ispH.
- trans,trans-Farnesyl diphosphate => di-trans,poly-cis-Undecaprenyl diphosphate. trans,trans-Farnesyl diphosphate + 8 Isopentenyl diphosphate <=> di-trans,poly-cis-Undecaprenyl diphosphate + 8 Diphosphate (R06447, EC 2.5.1.31). Catalysed by undecaprenyl diphosphate synthase: QC632_13820.
- trans,trans-Farnesyl diphosphate => all-trans-Octaprenyl diphosphate. trans,trans-Farnesyl diphosphate + 5 Isopentenyl diphosphate <=> all-trans-Octaprenyl diphosphate + 5 Diphosphate (R09248, EC 2.5.1.90). Catalysed by octaprenyl-diphosphate synthase: ispB (QC632_22130).
- S-Farnesyl protein => Protein C-terminal S-farnesyl-L-cysteine. S-Farnesyl protein + H2O <=> Protein C-terminal S-farnesyl-L-cysteine + Peptide (R09845, EC 3.4.24.84). Catalysed by STE24 endopeptidase: QC632_22245.

The pathway described above: Terpenoid backbone biosynthesis - Methylomonas sp. UP202
KEGG pathway meup00900
Class: Metabolism > Metabolism of terpenoids and polyketides

Terpenoids, also known as isoprenoids, are a large class of natural products consisting of isoprene (C5) units. There are two biosynthetic pathways, the mevalonate pathway and the non-mevalonate pathway or the MEP/DOXP pathway, for the terpenoid building blocks: isopentenyl diphosphate (IPP) and dimethylallyl diphosphate (DMAPP). The action of prenyltransferases then generates higher-order building blocks: geranyl diphosphate (GPP), farsenyl diphosphate (FPP), and geranylgeranyl diphosphate (GGPP), which are the precursors of monoterpenoids (C10), sesquiterpenoids (C15), and diterpenoids (C20), respectively. Condensation of these building blocks gives rise to the precursors of sterols (C30) and carotenoids (C40). The MEP/DOXP pathway is absent in higher animals and fungi, but in green plants the MEP/DOXP and mevalonate pathways co-exist in separate cellular compartments. The MEP/DOXP pathway, operating in the plastids, is responsible for the formation of essential oil monoterpenes and linalyl acetate, some sesquiterpenes, diterpenes, and carotenoids and phytol. The mevalonate pathway, operating in the cytosol, gives rise to triterpenes, sterols, and most sesquiterpenes.
